One subsystem of iNaus (maureencarey/paradigm), a genome-scale metabolic model of an organism or community that the file does not name: 35 reactions and 9 genes.
The model file names no subsystems; reactions are grouped by the subsystem or pathway that their identifiers have in BiGG, VMH, KEGG or MetaCyc, so a group may be only a fragment of its pathway.

reaction | equation | compartment | EC | gene rule | PMID
Erythrose 4-phosphate dehydrogenase | D-Erythrose 4-phosphate + H2O + Nicotinamide adenine dinucleotide → 4-Phospho-D-erythronate + 2 H+ + Nicotinamide adenine dinucleotide - reduced | cytoplasm | 1.2.1.72 | - | -
Glutamyl-tRNA synthetase | ATP + L-Glutamate + TRNA (Glu) → AMP + L-Glutamyl-tRNA(Glu) + Diphosphate | cytoplasm | 6.1.1.24, 6.1.1.17 | - | -
Glutathione oxidoreductase | Oxidized glutathione + H+ + Nicotinamide adenine dinucleotide phosphate - reduced → 2 Reduced glutathione + Nicotinamide adenine dinucleotide phosphate | cytoplasm | 1.8.1.7 | - | -
Formaldehyde glutathione ligase (spontaneous) | Formaldehyde + Reduced glutathione → Hydroxymethylglutathione | cytoplasm | 4.4.1.22 | NESG_01439 | -
Molybdopterin synthase sulfurylase | ATP + H+ + MoaD Protein with carboxylate → MoaD Protein with bound AMP + Diphosphate | cytoplasm | - | - | -
MoaD sulfuration (nadh, assumed) | IscS with bound sulfur + MoaD Protein with bound AMP + Nicotinamide adenine dinucleotide - reduced → AMP + IscS sulfur acceptor protein + MoaD Protein with thiocarboxylate + Nicotinamide adenine dinucleotide | cytoplasm | - | - | -
ISC Cysteine desulfuration | L-Cysteine + IscS sulfur acceptor protein → L-Alanine + IscS with bound sulfur | cytoplasm | - | - | -
8-amino-7-oxononanoate synthase | L-Alanine + Pimeloyl-[acyl-carrier protein] → 8-Amino-7-oxononanoate + Acyl carrier protein + CO2 | cytoplasm | 2.3.1.47 | - | -
8-amino-7-oxononanoate synthase | L-Alanine + H+ + Pimeloyl-CoA → 8-Amino-7-oxononanoate + CO2 + Coenzyme A | cytoplasm | 2.3.1.47 | - | -
Alanine transaminase | L-Alanine + Pyridoxal 5'-phosphate → Pyridoxamine 5'-phosphate + Pyruvate | cytoplasm | - | - | -
ISC [2Fe-2S] Synthesis | Flavin adenine dinucleotide reduced + 2 Fe2+ + 2 IscS with bound sulfur + IscU scaffold protein → Flavin adenine dinucleotide oxidized + 6 H+ + 2 IscS sulfur acceptor protein + IscU with bound [2Fe-2S] cluster | cytoplasm | - | - | -
ISC [2Fe-2S] Synthesis II | Flavin adenine dinucleotide reduced + 2 Fe2+ + 2 IscS with bound sulfur + IscU with bound [2Fe-2S] cluster → Flavin adenine dinucleotide oxidized + 6 H+ + 2 IscS sulfur acceptor protein + IscU with two bound [2Fe-2S] clusters | cytoplasm | - | - | -
ISC [4Fe-4S] Reduction | Flavin adenine dinucleotide reduced + 2 H+ + IscU with two bound [2Fe-2S] clusters → Flavin adenine dinucleotide oxidized + IscU with bound [4Fe-4S] cluster | cytoplasm | - | - | -
ISC [4Fe-4S] Transfer | 4 H+ + IscU with bound [4Fe-4S] cluster → [4Fe-4S] iron-sulfur cluster + IscU scaffold protein | cytoplasm | - | - | -
ISC [2Fe-2S] regeneration | [2Fe-1S] desulfurated iron-sulfur cluster + IscS with bound sulfur + IscU scaffold protein → 4 H+ + IscS sulfur acceptor protein + IscU with bound [2Fe-2S] cluster | cytoplasm | - | - | -
ISC [2Fe-2S] Transfer | 4 H+ + IscU with bound [2Fe-2S] cluster → [2Fe-2S] iron-sulfur cluster + IscU scaffold protein | cytoplasm | - | - | -
Thiazole phosphate synthesis | ATP + Dehydroglycine + 1-deoxy-D-xylulose 5-phosphate + H+ + IscS with bound sulfur + Nicotinamide adenine dinucleotide phosphate - reduced → 4-Methyl-5-(2-phosphoethyl)-thiazole + AMP + CO2 + 2 H2O + IscS sulfur acceptor protein + Nicotinamide adenine dinucleotide phosphate + Diphosphate | cytoplasm | - | - | -
NAD kinase | ATP + Nicotinamide adenine dinucleotide → ADP + H+ + Nicotinamide adenine dinucleotide phosphate | cytoplasm | 2.7.1.23 | - | -
Pantothenate synthase | Beta-Alanine + ATP + (R)-Pantoate → AMP + H+ + (R)-Pantothenate + Diphosphate | cytoplasm | 6.3.2.1 | - | -
Thiazole phosphate synthesis | ATP + L-Cysteine + 1-deoxy-D-xylulose 5-phosphate + L-Tyrosine → 4-Hydroxy-benzyl alcohol + 4-Methyl-5-(2-phosphoethyl)-thiazole + L-Alanine + AMP + CO2 + H2O + H+ + Diphosphate | cytoplasm | - | - | -
Dephospho-CoA kinase | ATP + Dephospho-CoA → ADP + Coenzyme A + H+ | cytoplasm | 2.7.1.24 | - | -
Flavin reductase | H+ + Nicotinamide adenine dinucleotide phosphate - reduced + Riboflavin C17H20N4O6 → Nicotinamide adenine dinucleotide phosphate + Reduced riboflavin | cytoplasm | 1.5.1.30, 1.5.1.41 | - | -
FMN reductase | FMN + H+ + Nicotinamide adenine dinucleotide phosphate - reduced → Reduced FMN + Nicotinamide adenine dinucleotide phosphate | cytoplasm | 1.5.1.38, 1.5.1.39, 1.5.1.- | - | -
D-alanine transaminase | D-Alanine + Pyridoxal 5'-phosphate → Pyridoxamine 5'-phosphate + Pyruvate | cytoplasm | - | - | -
Dihydrofolate reductase | 7,8-Dihydrofolate + H+ + Nicotinamide adenine dinucleotide phosphate - reduced → Nicotinamide adenine dinucleotide phosphate + 5,6,7,8-Tetrahydrofolate | cytoplasm | 1.5.1.3 | - | -
FAD reductase | Flavin adenine dinucleotide oxidized + H+ + Nicotinamide adenine dinucleotide phosphate - reduced → Flavin adenine dinucleotide reduced + Nicotinamide adenine dinucleotide phosphate | cytoplasm | 1.5.1.30, 1.5.1.45 | - | -
Gamma-glutamylcysteine synthetase | ATP + L-Cysteine + L-Glutamate → ADP + Gamma-L-Glutamyl-L-cysteine + H+ + Phosphate | cytoplasm | 6.3.2.2 | - | -
Geranyltranstransferase | Geranyl diphosphate + Isopentenyl diphosphate → Farnesyl diphosphate + Diphosphate | cytoplasm | 2.5.1.10 | - | -
Undecaprenyl diphosphate synthase | Farnesyl diphosphate + 8 Isopentenyl diphosphate → 8 Diphosphate + Undecaprenyl diphosphate | cytoplasm | 2.5.1.31 | - | -
2-Octaprenylphenol hydroxylase | 2-Octaprenylphenol + 0.5 O2 → 2-Octaprenyl-6-hydroxyphenol | cytoplasm | - | - | -
Dihydroneopterin triphosphate pyrophosphatase | 2-Amino-4-hydroxy-6-(erythro-1,2,3-trihydroxypropyl)dihydropteridine triphosphate + H2O → Dihydroneopterin monophosphate + H+ + Diphosphate | cytoplasm | 3.6.1.67 | - | -
Dihydroneopterin monophosphate dephosphorylase | Dihydroneopterin monophosphate + H2O → Dihydroneopterin + Phosphate | cytoplasm | 3.6.1.- | - | -
Thiamin pyrophosphatase | H2O + Thiamine diphosphate → H+ + Phosphate + Thiamin monophosphate | cytoplasm | 3.6.1.-, 3.6.1.15 | NESG_00074 or NESG_01597 or NESG_01620 or NESG_02130 or NESG_02390 | -
6-hydroxymethyl-dihydropterin pyrophosphokinase | 6-hydroxymethyl dihydropterin + ATP → 6-hydroxymethyl-dihydropterin pyrophosphate + AMP + H+ | cytoplasm | 2.7.6.3 | NESG_01288 | -
Biotin sulfoxide reductase | D-biotin d-sulfoxide + H+ + Nicotinamide adenine dinucleotide phosphate - reduced → Biotin + H2O + Nicotinamide adenine dinucleotide phosphate | cytoplasm | 1.-.-.- | NESG_01351 or NESG_02322 | -

Genes: NESG_00074, NESG_01597, NESG_01620, NESG_02130, NESG_02390, NESG_01288, NESG_01351, NESG_02322, NESG_01439

Subsystem: Cofactor and Prosthetic Group Biosynthesis